Cardiolipin Biosynthesis CL(18:1(9Z)/16:1(9Z)/14:0/16:0) (SMP0652102)

Organism: Rattus norvegicus
Category: Metabolite Pathway / Metabolic
Propagated by homology from SMP0214220

Description
Cardiolipin (CL) is an important component of the inner mitochondrial membrane where it constitutes about 20% of the total lipid composition. It is essential for the optimal function of numerous enzymes that are involved in mitochondrial energy metabolism (Wikipedia). Cardiolipin biosynthesis occurs mainly in the mitochondria, but there also exists an alternative synthesis route for CDP-diacylglycerol that takes place in the endoplasmic reticulum. This second route may supplement this pathway. All membrane-localized enzymes are coloured dark green in the image. First, dihydroxyacetone phosphate (or glycerone phosphate) from glycolysis is used by the cytosolic enzyme glycerol-3-phosphate dehydrogenase [NAD(+)] to synthesize sn-glycerol 3-phosphate. Second, the mitochondrial outer membrane enzyme glycerol-3-phosphate acyltransferase esterifies an acyl-group to the sn-1 position of sn-glycerol 3-phosphate to form 1-acyl-sn-glycerol 3-phosphate (lysophosphatidic acid or LPA). Third, the enzyme 1-acyl-sn-glycerol-3-phosphate acyltransferase converts LPA into phosphatidic acid (PA or 1,2-diacyl-sn-glycerol 3-phosphate) by esterifying an acyl-group to the sn-2 position of the glycerol backbone. PA is then transferred to the inner mitochondrial membrane to continue cardiolipin synthesis. Fourth, magnesium-dependent phosphatidate cytidylyltransferase catalyzes the conversion of PA into CDP-diacylglycerol. Fifth, CDP-diacylglycerol--glycerol-3-phosphate 3-phosphatidyltransferase synthesizes phosphatidylglycerophosphate (PGP). Sixth, phosphatidylglycerophosphatase and protein-tyrosine phosphatase dephosphorylates PGP to form phosphatidylglycerol (PG). Last, cardiolipin synthase catalyzes the synthesis of cardiolipin by transferring a phosphatidyl group from a second CDP-diacylglycerol to PG. It requires a divalent metal cation cofactor.

References
PMID 15057822, PMID 22673903, PMID 15489334, PMID 15632090